One subsystem of KBase model GCF_000287355.1, a genome-scale metabolic model of secondary endosymbiont of Heteropsylla cubana: 12 reactions and 7 genes.
The model file names no subsystems; reactions are grouped by the subsystem or pathway that their identifiers have in BiGG, VMH, KEGG or MetaCyc, so a group may be only a fragment of its pathway.

1. CoA:apo-[acyl-carrier-protein] pantetheinephosphotransferase, EC 2.7.8.-, 2.7.8.7
   CoA + apo-ACP <-> Adenosine 3-5-bisphosphate + ACP  (cytosol)
   Genes: A35E_RS00970

2. acyl carrier protein synthase, mitochondrial
   Adenosine 3-5-bisphosphate + 2 H+ + Phosphopantetheine -> H2O + CoA  (cytosol)

3. ATP:pantothenate 4'-phosphotransferase, EC 2.7.1.33
   ATP + PAN <-> ADP + H+ + 4-phosphopantothenate  (cytosol)
   Genes: A35E_RS02480

4. (R)-4'-Phosphopantothenate:L-cysteine ligase, EC 6.3.2.5
   CTP + L-Cysteine + 4-phosphopantothenate -> PPi + CMP + 2 H+ + (R)-4'-Phosphopantothenoyl-L-cysteine  (cytosol)
   Genes: A35E_RS02665

5. N-[(R)-4'-Phosphopantothenoyl]-L-cysteine carboxy-lyase, EC 4.1.1.36
   H+ + (R)-4'-Phosphopantothenoyl-L-cysteine -> CO2 + Phosphopantetheine  (cytosol)
   Genes: A35E_RS02665

6. ATP:pantetheine-4'-phosphate adenylyltransferase, EC 2.7.7.3
   ATP + Phosphopantetheine <-> PPi + Dephospho-CoA  (cytosol)
   Genes: A35E_RS00400

7. ATP:dephospho-CoA 3'-phosphotransferase, EC 2.7.1.24
   ATP + Dephospho-CoA -> ADP + CoA + H+  (cytosol)
   Genes: A35E_RS00410

8. (R)-4'-Phosphopantothenate:L-cysteine ligase, EC 6.3.2.5, 6.3.2.51
   ATP + L-Cysteine + 4-phosphopantothenate -> PPi + AMP + 2 H+ + (R)-4'-Phosphopantothenoyl-L-cysteine  (cytosol)
   Genes: A35E_RS02665

9. (R)-Pantoate:NADP+ 2-oxidoreductase, EC 1.1.1.169
   NADP + Pantoate <-> NADPH + H+ + 2-Dehydropantoate  (cytosol)
   Genes: A35E_RS00485

10. 5,10-Methylenetetrahydrofolate:3-methyl-2-oxobutanoate hydroxymethyltransferase, EC 2.1.2.11
   H2O + 3-Methyl-2-oxobutanoate + 5-10-Methylenetetrahydrofolate <-> Tetrahydrofolate + 2-Dehydropantoate  (cytosol)
   Genes: A35E_RS01525

11. 2,3-Dihydroxy-3-methylbutanoate:NADP+ oxidoreductase (isomerizing), EC 1.1.1.86
   NADPH + H+ + ALCTT -> NADP + 2,3-Dihydroxy-isovalerate  (cytosol)

12. 2,3-Dihydroxy-3-methylbutanoate hydro-lyase, EC 4.2.1.9
   2,3-Dihydroxy-isovalerate -> H2O + 3-Methyl-2-oxobutanoate  (cytosol)

Genes: A35E_RS02665, A35E_RS00410, A35E_RS00400, A35E_RS00970, A35E_RS02480, A35E_RS00485, A35E_RS01525

Subsystem: Pantothenate and CoA biosynthesis